Pathway: Biosynthesis of nucleotide sugars - Escherichia coli O55:H7 RM12579 (EPEC)
KEGG pathway elr01250
Organism: Escherichia coli O55:H7 RM12579 (EPEC) (Prokaryotes > Bacteria > Enterobacteria > Escherichia)
Projected from a reference pathway through KEGG orthologs, so not all of it need apply to this organism.
Only part of this genome's gene assignments is listed here.
Class: Pathway map

UDP-MurNAc biosynthesis, Fru-6P => UDP-MurNAc (module M00995, complete in this genome)
1. D-Fructose 6-phosphate => D-Glucosamine 6-phosphate. L-Glutamine + D-Fructose 6-phosphate <=> L-Glutamate + D-Glucosamine 6-phosphate (R00768, EC 2.6.1.16). Catalysed by glutamine---fructose-6-phosphate transaminase (isomerizing): ECO55CA74_21735.
2. D-Glucosamine 6-phosphate => alpha-D-Glucosamine 1-phosphate. alpha-D-Glucosamine 1-phosphate <=> D-Glucosamine 6-phosphate (R02060, EC 5.4.2.10). Catalysed by phosphoglucosamine mutase: glmM (ECO55CA74_18610).
3. alpha-D-Glucosamine 1-phosphate => N-Acetyl-alpha-D-glucosamine 1-phosphate. Acetyl-CoA + alpha-D-Glucosamine 1-phosphate <=> CoA + N-Acetyl-alpha-D-glucosamine 1-phosphate (R05332, EC 2.3.1.157). Catalysed by bifunctional UDP-N-acetylglucosamine pyrophosphorylase / glucosamine-1-phosphate N-acetyltransferase: glmU (ECO55CA74_21740).
4. N-Acetyl-alpha-D-glucosamine 1-phosphate => UDP-N-acetyl-alpha-D-glucosamine. UTP + N-Acetyl-alpha-D-glucosamine 1-phosphate <=> Diphosphate + UDP-N-acetyl-alpha-D-glucosamine (R00416, EC 2.7.7.23). Catalysed by bifunctional UDP-N-acetylglucosamine pyrophosphorylase / glucosamine-1-phosphate N-acetyltransferase: glmU.
5. UDP-N-acetyl-alpha-D-glucosamine => UDP-N-acetyl-3-(1-carboxyvinyl)-D-glucosamine. Phosphoenolpyruvate + UDP-N-acetyl-alpha-D-glucosamine <=> UDP-N-acetyl-3-(1-carboxyvinyl)-D-glucosamine + Orthophosphate (R00660, EC 2.5.1.7). Catalysed by UDP-N-acetylglucosamine 1-carboxyvinyltransferase: ECO55CA74_18675.
6. UDP-N-acetyl-3-(1-carboxyvinyl)-D-glucosamine => UDP-N-acetylmuramate. UDP-N-acetylmuramate + NAD+ <=> UDP-N-acetyl-3-(1-carboxyvinyl)-D-glucosamine + NADH + H+ (R03191, EC 1.3.1.98). Catalysed by UDP-N-acetylmuramate dehydrogenase: murB (ECO55CA74_22935). Alternatively: UDP-N-acetylmuramate + NADP+ <=> UDP-N-acetyl-3-(1-carboxyvinyl)-D-glucosamine + NADPH + H+ (R03192, EC 1.3.1.98). Catalysed by UDP-N-acetylmuramate dehydrogenase: murB.

ADP-LDmanHep biosynthesis, sedoheptulose-7P => ADP-LDmanHep (module M00064, complete in this genome)
1. Sedoheptulose 7-phosphate <=> D-glycero-beta-D-manno-Heptose 7-phosphate (R05645, EC 5.3.1.28). Catalysed by D-sedoheptulose 7-phosphate isomerase: gmhA (ECO55CA74_01215).
2. D-glycero-beta-D-manno-Heptose 7-phosphate => D-glycero-beta-D-manno-Heptose 1,7-bisphosphate. ATP + D-glycero-beta-D-manno-Heptose 7-phosphate <=> ADP + D-glycero-beta-D-manno-Heptose 1,7-bisphosphate (R05646, EC 2.7.1.167). Catalysed by D-beta-D-heptose 7-phosphate kinase / D-beta-D-heptose 1-phosphate adenosyltransferase: ECO55CA74_17990.
3. D-glycero-beta-D-manno-Heptose 1,7-bisphosphate => D-glycero-beta-D-manno-Heptose 1-phosphate. D-glycero-beta-D-manno-Heptose 1,7-bisphosphate + H2O <=> D-glycero-beta-D-manno-Heptose 1-phosphate + Orthophosphate (R05647, EC 3.1.3.82). Catalysed by D-glycero-D-manno-heptose 1,7-bisphosphate phosphatase: ECO55CA74_00985.
4. D-glycero-beta-D-manno-Heptose 1-phosphate => ADP-D-glycero-beta-D-manno-heptose. ATP + D-glycero-beta-D-manno-Heptose 1-phosphate <=> Diphosphate + ADP-D-glycero-beta-D-manno-heptose (R05644, EC 2.7.7.70). Catalysed by D-beta-D-heptose 7-phosphate kinase / D-beta-D-heptose 1-phosphate adenosyltransferase: ECO55CA74_17990.
5. ADP-D-glycero-beta-D-manno-heptose <=> ADP-L-glycero-beta-D-manno-heptose (R05176, EC 5.1.3.20). Catalysed by ADP-L-glycero-D-manno-heptose 6-epimerase: rfaD (ECO55CA74_20895).

CMP-KDO biosynthesis, ribulose-5P => CMP-KDO (module M00063, complete in this genome)
1. D-Ribulose 5-phosphate => D-Arabinose 5-phosphate. D-Arabinose 5-phosphate <=> D-Ribulose 5-phosphate (R01530, EC 5.3.1.13). Catalysed by arabinose-5-phosphate isomerase: ECO55CA74_18715.
2. D-Arabinose 5-phosphate => 3-Deoxy-D-manno-octulosonate 8-phosphate. 3-Deoxy-D-manno-octulosonate 8-phosphate + Orthophosphate <=> Phosphoenolpyruvate + D-Arabinose 5-phosphate + H2O (R03254, EC 2.5.1.55). Catalysed by 2-dehydro-3-deoxyphosphooctonate aldolase (KDO 8-P synthase): ECO55CA74_07245.
3. 3-Deoxy-D-manno-octulosonate 8-phosphate => 3-Deoxy-D-manno-octulosonate. 3-Deoxy-D-manno-octulosonate 8-phosphate + H2O <=> 3-Deoxy-D-manno-octulosonate + Orthophosphate (R03350, EC 3.1.3.45). Catalysed by 3-deoxy-D-manno-octulosonate 8-phosphate phosphatase (KDO 8-P phosphatase): ECO55CA74_18720.
4. 3-Deoxy-D-manno-octulosonate => CMP-3-deoxy-D-manno-octulosonate. CTP + 3-Deoxy-D-manno-octulosonate <=> Diphosphate + CMP-3-deoxy-D-manno-octulosonate (R03351, EC 2.7.7.38). Catalysed by 3-deoxy-manno-octulosonate cytidylyltransferase (CMP-KDO synthetase): ECO55CA74_05615.

Und-P-alpha-L-Ara4N biosynthesis, UDP-Glc => UDP-L-Ara4FN => Und-P-alpha-L-Ara4N (module M00761, complete in this genome)
1. UDP-glucose => UDP-glucuronate. UDP-glucose + H2O + 2 NAD+ <=> UDP-glucuronate + 2 NADH + 2 H+ (R00286, EC 1.1.1.22). Catalysed by UDPglucose 6-dehydrogenase: ECO55CA74_12255.
2. UDP-glucuronate => UDP-L-Ara4O. UDP-glucuronate + NAD+ <=> UDP-L-Ara4O + CO2 + NADH + H+ (R07658, EC 1.1.1.305). Catalysed by UDP-4-amino-4-deoxy-L-arabinose formyltransferase / UDP-glucuronic acid dehydrogenase (UDP-4-keto-hexauronic acid decarboxylating): ECO55CA74_13835.
3. UDP-L-Ara4O => UDP-L-Ara4N. UDP-L-Ara4O + L-Glutamate <=> UDP-L-Ara4N + 2-Oxoglutarate (R07659, EC 2.6.1.87). Catalysed by UDP-4-amino-4-deoxy-L-arabinose-oxoglutarate aminotransferase: ECO55CA74_13825.
4. UDP-L-Ara4N => UDP-L-Ara4FN. 10-Formyltetrahydrofolate + UDP-L-Ara4N <=> Tetrahydrofolate + UDP-L-Ara4FN (R07660, EC 2.1.2.13). Catalysed by UDP-4-amino-4-deoxy-L-arabinose formyltransferase / UDP-glucuronic acid dehydrogenase (UDP-4-keto-hexauronic acid decarboxylating): ECO55CA74_13835.
5. UDP-L-Ara4FN => Undecaprenyl phosphate alpha-L-Ara4FN. UDP-L-Ara4FN + di-trans,poly-cis-Undecaprenyl phosphate <=> Undecaprenyl phosphate alpha-L-Ara4FN + UDP (R07661, EC 2.4.2.53). Catalysed by undecaprenyl-phosphate 4-deoxy-4-formamido-L-arabinose transferase: ECO55CA74_13830.
6. Undecaprenyl phosphate alpha-L-Ara4FN => Undecaprenyl phosphate alpha-L-Ara4N. Reaction R07662.

GDP-L-Col biosynthesis, GDP-Man => GDP-L-Col (module M01017, complete in this genome)
1. GDP-mannose => GDP-4-dehydro-6-deoxy-D-mannose. GDP-mannose <=> GDP-4-dehydro-6-deoxy-D-mannose + H2O (R00888, EC 4.2.1.47). Catalysed by GDPmannose 4,6-dehydratase: ECO55CA74_12325, ECO55CA74_12395.
2. GDP-4-dehydro-6-deoxy-D-mannose => GDP-4-dehydro-3,6-dideoxy-alpha-D-mannose. GDP-4-dehydro-6-deoxy-D-mannose + L-Glutamate <=> GDP-4-dehydro-3,6-dideoxy-alpha-D-mannose + 2-Oxoglutarate + Ammonia (R11409, EC 4.2.1.168). Catalysed by GDP-4-dehydro-6-deoxy-alpha-D-mannose 3-dehydratase: ECO55CA74_12270.
3. GDP-4-dehydro-3,6-dideoxy-alpha-D-mannose => GDP-beta-L-colitose. GDP-beta-L-colitose + NAD+ <=> GDP-4-dehydro-3,6-dideoxy-alpha-D-mannose + NADH + H+ (R10420, EC 1.1.1.356). Catalysed by GDP-L-colitose synthase: ECO55CA74_12275. Alternatively: GDP-beta-L-colitose + NADP+ <=> GDP-4-dehydro-3,6-dideoxy-alpha-D-mannose + NADPH + H+ (R10421, EC 1.1.1.356). Catalysed by GDP-L-colitose synthase: ECO55CA74_12275.

dTDP-D-Fuc4NAc biosynthesis, Glc-1P => dTDP-D-Fuc4NAc (module M01025, complete in this genome)
1. D-Glucose 1-phosphate => dTDP-glucose. dTTP + D-Glucose 1-phosphate <=> Diphosphate + dTDP-glucose (R02328, EC 2.7.7.24). Catalysed by glucose-1-phosphate thymidylyltransferase: ECO55CA74_21990.
2. dTDP-glucose => dTDP-4-oxo-6-deoxy-D-glucose. dTDP-glucose <=> dTDP-4-oxo-6-deoxy-D-glucose + H2O (R06513, EC 4.2.1.46). Catalysed by dTDP-glucose 4,6-dehydratase: ECO55CA74_21985.
3. dTDP-4-oxo-6-deoxy-D-glucose => dTDP-4-amino-4,6-dideoxy-D-galactose. dTDP-4-amino-4,6-dideoxy-D-galactose + 2-Oxoglutarate <=> dTDP-4-oxo-6-deoxy-D-glucose + L-Glutamate (R04438, EC 2.6.1.59). Catalysed by dTDP-4-amino-4,6-dideoxygalactose transaminase: ECO55CA74_22000.
4. dTDP-4-amino-4,6-dideoxy-D-galactose => dTDP-4-acetamido-4,6-dideoxy-alpha-D-galactose. Acetyl-CoA + dTDP-4-amino-4,6-dideoxy-D-galactose <=> CoA + dTDP-4-acetamido-4,6-dideoxy-alpha-D-galactose (R10142, EC 2.3.1.210). Catalysed by dTDP-4-amino-4,6-dideoxy-D-galactose acyltransferase: ECO55CA74_21995.

UDP-Glc biosynthesis, Glc => UDP-Glc (module M00549, complete in this genome)
1. alpha-D-Glucose => alpha-D-Glucose 6-phosphate. ATP + alpha-D-Glucose <=> ADP + alpha-D-Glucose 6-phosphate (R01786, EC 2.7.1.2). Catalysed by glucokinase: glk (ECO55CA74_14490).
2. alpha-D-Glucose 6-phosphate => D-Glucose 1-phosphate. D-Glucose 1-phosphate <=> alpha-D-Glucose 6-phosphate (R00959, EC 5.4.2.2). Catalysed by phosphoglucomutase: ECO55CA74_04125.
3. D-Glucose 1-phosphate => UDP-glucose. UTP + D-Glucose 1-phosphate <=> Diphosphate + UDP-glucose (R00289, EC 2.7.7.9). Catalysed by UTP--glucose-1-phosphate uridylyltransferase: ECO55CA74_07345, ECO55CA74_12335.

GDP-Man biosynthesis, Fru-6P => GDP-Man (module M01000, complete in this genome)
1. D-Fructose 6-phosphate <=> D-Mannose 6-phosphate. D-Mannose 6-phosphate <=> D-Fructose 6-phosphate (R00772, EC 5.3.1.8). Catalysed by mannose-6-phosphate isomerase: ECO55CA74_09855.
2. D-Mannose 6-phosphate <=> D-Mannose 1-phosphate (R01818, EC 5.4.2.8). Catalysed by phosphomannomutase: ECO55CA74_12310, ECO55CA74_12370.
3. D-Mannose 1-phosphate => GDP-mannose. GTP + D-Mannose 1-phosphate <=> Diphosphate + GDP-mannose (R00885, EC 2.7.7.13). Catalysed by mannose-1-phosphate guanylyltransferase: ECO55CA74_12315, cpsB (ECO55CA74_12375).

UDP-Gal biosynthesis, Gal => UDP-Gal (module M00554, complete in this genome)
1. alpha-D-Galactose => alpha-D-Galactose 1-phosphate. ATP + alpha-D-Galactose <=> ADP + alpha-D-Galactose 1-phosphate (R01092, EC 2.7.1.6). Catalysed by galactokinase: ECO55CA74_04465.
2. alpha-D-Galactose 1-phosphate => UDP-alpha-D-galactose. UDP-glucose + alpha-D-Galactose 1-phosphate <=> D-Glucose 1-phosphate + UDP-alpha-D-galactose (R00955, EC 2.7.7.12). Catalysed by UDPglucose--hexose-1-phosphate uridylyltransferase: ECO55CA74_04470.

UDP-ManNAcA biosynthesis, UDP-GlcNAc => UDP-ManNAcA (module M01014, complete in this genome)
1. UDP-N-acetyl-alpha-D-glucosamine <=> UDP-N-acetyl-D-mannosamine (R00420, EC 5.1.3.14). Catalysed by UDP-N-acetylglucosamine 2-epimerase (non-hydrolysing): ECO55CA74_21975.
2. UDP-N-acetyl-D-mannosamine => UDP-N-acetyl-D-mannosaminouronate. UDP-N-acetyl-D-mannosamine + 2 NAD+ + H2O <=> UDP-N-acetyl-D-mannosaminouronate + 2 NADH + 2 H+ (R03317, EC 1.1.1.336). Catalysed by UDP-N-acetyl-D-mannosaminuronic acid dehydrogenase: wecC (ECO55CA74_21980).

GDP-DDmanHep biosynthesis, sedoheptulose-7P => GDP-DDmanHep (module M01028, partly present)
1. Sedoheptulose 7-phosphate <=> D-glycero-alpha-D-manno-Heptose 7-phosphate (R09769, EC 5.3.1.28). Catalysed by D-sedoheptulose 7-phosphate isomerase: gmhA.
2. D-glycero-alpha-D-manno-Heptose 7-phosphate => D-glycero-alpha-D-manno-Heptose 1,7-bisphosphate. Reaction R09770.
3. D-glycero-alpha-D-manno-Heptose 1,7-bisphosphate => D-glycero-alpha-D-manno-Heptose 1-phosphate. D-glycero-alpha-D-manno-Heptose 1,7-bisphosphate + H2O <=> D-glycero-alpha-D-manno-Heptose 1-phosphate + Orthophosphate (R09771, EC 3.1.3.83). Catalysed by D-glycero-D-manno-heptose 1,7-bisphosphate phosphatase: ECO55CA74_00985.
4. D-glycero-alpha-D-manno-Heptose 1-phosphate => GDP-D-glycero-alpha-D-manno-heptose. Reaction R09772.

Further reactions
  1,6-Anhydro-N-acetyl-beta-muramate => N-Acetylmuramic acid 6-phosphate. ATP + 1,6-Anhydro-N-acetyl-beta-muramate + H2O <=> ADP + N-Acetylmuramic acid 6-phosphate (R12755, EC 2.7.1.170). Catalysed by anhydro-N-acetylmuramic acid kinase: anmK (ECO55CA74_10000).
  N-Acetyl-D-glucosamine => N-Acetyl-D-glucosamine 6-phosphate. ATP + N-Acetyl-D-glucosamine <=> ADP + N-Acetyl-D-glucosamine 6-phosphate (R01201, EC 2.7.1.59). Catalysed by N-acetylglucosamine kinase: ECO55CA74_06730.
  GDP-4-dehydro-6-deoxy-D-mannose => GDP-L-fucose. GDP-L-fucose + NADP+ <=> GDP-4-dehydro-6-deoxy-D-mannose + NADPH + H+ (R05692, EC 1.1.1.271). Catalysed by GDP-L-fucose synthase: ECO55CA74_12275, ECO55CA74_12390.
  UDP-glucose <=> UDP-alpha-D-galactose (R00291, EC 5.1.3.2). Catalysed by UDP-glucose 4-epimerase: ECO55CA74_04475.
  D-Glucose 1-phosphate => ADP-glucose. ATP + D-Glucose 1-phosphate <=> Diphosphate + ADP-glucose (R00948, EC 2.7.7.27). Catalysed by glucose-1-phosphate adenylyltransferase: glgC (ECO55CA74_19730).
  alpha-D-Glucose 6-phosphate <=> D-Fructose 6-phosphate (R13199, EC 5.3.1.9). Catalysed by glucose-6-phosphate isomerase: pgi (ECO55CA74_23205).
  D-Fructose => D-Fructose 6-phosphate. ATP + D-Fructose <=> ADP + D-Fructose 6-phosphate (R00760, EC 2.7.1.4). Catalysed by fructokinase: ECO55CA74_02430, ECO55CA74_14350.

Modules complete in this genome
  CMP-KDO biosynthesis, ribulose-5P => CMP-KDO (M00063)
  ADP-LDmanHep biosynthesis, sedoheptulose-7P => ADP-LDmanHep (M00064)
  UDP-Glc biosynthesis, Glc => UDP-Glc (M00549)
  Und-P-alpha-L-Ara4N biosynthesis, UDP-Glc => UDP-L-Ara4FN => Und-P-alpha-L-Ara4N (M00761)
  UDP-Gal biosynthesis, Gal => UDP-Gal (M00554)
  UDP-GlcNAc biosynthesis, prokaryotes, Fru-6P => UDP-GlcNAc (M00909)
  UDP-MurNAc biosynthesis, Fru-6P => UDP-MurNAc (M00995)
  GDP-L-Fuc biosynthesis, GDP-Man => GDP-L-Fuc (M01016)
  GDP-L-Col biosynthesis, GDP-Man => GDP-L-Col (M01017)
  UDP-ManNAcA biosynthesis, UDP-GlcNAc => UDP-ManNAcA (M01014)
  dTDP-D-Fuc4NAc biosynthesis, Glc-1P => dTDP-D-Fuc4NAc (M01025)
  GDP-Man biosynthesis, Fru-6P => GDP-Man (M01000)
